Exchange and demand reactions in an organism or community that the file does not name
Subsystem of CAG-269_sp944387495 (ParkinsonLab/Chicken_microbiome), a genome-scale metabolic model of an organism or community that the file does not name. It holds 94 reactions.

Boundary reactions, extracellular space, both ways: Phosphate; Mn2+; Zn2+; Co2+; fe3; Ca2+; Cu2+; Fe2+; Na+; K+; Mg; Urea; cellulose; Cl-; L-Lysine; L-Threonine; L-Methionine; L-Cysteine; L-Tryptophan; L-Isoleucine; L-Valine; L-Leucine; L-Phenylalanine; L-Tyrosine; L-Histidine; L-Arginine; L-Asparagine; L-Glutamate; Glycine; L-Serine; ocdca; Thiamin; Riboflavin; PAN; Choline; Sulfate; Sucrose; Xylose; Maltoundecaose; N-Acetyl-D-glucosamine.
Boundary reactions, extracellular space, leaves the system: Heme; Ni2+; Cd2+; Puromycin; Hg2+; kdo2-lipid a; Pb; H+; Cholate; (5beta,7alpha,12alpha)-7,12-dihydroxy-3-oxocholan-24-oate; H2O; NH3; CO2; O2; 5-Methylthio-D-ribose; Acetate; Propionate; (R)-1,2-Propanediol; 1,2-Propanediol; Acetaldehyde; HCN; DMSO; Methyl sulfide; Ethanol; Formaldehyde; D-Glyceraldehyde; H2O2; H2S; H2; indol; Molybdate; Nitrous oxide; NO; Propanal; (CH3)3NO; MTTL; Methane; CO; Methanol; N2; hn; n-Butanol; Acetone; 1,3-Propanediol; D-Glucose; Ornithine; Maltose; Glycolaldehyde; Pyruvate; CoA; S-Adenosyl-L-methionine; Adenosine.
Boundary reactions, cytosol, leaves the system: p-Cresol; Biomass.